Inositol phosphate metabolism in Planktothrix agardhii
Subsystem of Planktothrix_agardhii_NIVA-CYA_56_3_net_KBase_model (jackmeersman/ComputationalBiologyResearch), a genome-scale metabolic model of Planktothrix agardhii. It holds 4 reactions and 2 genes.
The model file names no subsystems; reactions are grouped by the subsystem or pathway that their identifiers have in BiGG, VMH, KEGG or MetaCyc, so a group may be only a fragment of its pathway.

1. 1D myo Inositol 1 phosphate phosphohydrolase (rxn00881_c0), EC 3.1.3.25
   H2O + Inositol 1-phosphate => Phosphate + L-Inositol  (cytosol_0)
   Genes: kb|g.215753.CDS.2267

2. 1-phosphatidyl-1D-myo-inositol-3,4-bisphosphate 4-phosphohydrolase (rxn07230_c0), EC 3.1.3.66
   H2O + 1-Phosphatidyl-1D-myo-inositol 3,4-bisphosphate <=> Phosphate + H+ + 1-Phosphatidyl-1D-myo-inositol 3-phosphate  (cytosol_0)
   Genes: kb|g.215753.CDS.3164

3. D-myo-Inositol-3,4-bisphosphate 4-phosphohydrolase (rxn03035_c0), EC 3.1.3.66
   H2O + Inositol 3,4-bisphosphate <=> Phosphate + 2 H+ + Inositol 3-phosphate  (cytosol_0)
   Genes: kb|g.215753.CDS.3164

4. 1D myo Inositol 4 phosphate phosphohydrolase (rxn00882_c0), EC 3.1.3.25
   H2O + Inositol 4-phosphate => Phosphate + L-Inositol  (cytosol_0)
   Genes: kb|g.215753.CDS.2267

Genes: kb|g.215753.CDS.2267, kb|g.215753.CDS.3164